Cofactor and Prosthetic Group Metabolism in an organism or community that the file does not name
Subsystem of 100_or_mb1_mdr_rdr_dp_mb2_lib_bz_fix (JorgeAEP/JorgeEspejel_MasterThesis), a genome-scale metabolic model of an organism or community that the file does not name. It holds 15 reactions and 16 genes.
The model file names no subsystems; reactions are grouped by the subsystem or pathway that their identifiers have in BiGG, VMH, KEGG or MetaCyc, so a group may be only a fragment of its pathway.

reaction | equation | compartment | EC | gene rule | PMID
ACPS1_1: CoA:apo-[acyl-carrier-protein] pantetheinephosphotransferase, cytosol | Apoprotein + CoA => Acyl carrier protein + Adenosine 3',5'-bisphosphate | cytosol | 2.7.8.7 | DNMBOK_00653 | -
CDPMEK_1: 4-(cytidine 5'-diphospho)-2-C-methyl-D-erythritol kinase | 4-(cytidine 5'-diphospho)-2-C-methyl-D-erythritol + ATP => 2-phospho-4-(cytidine 5'-diphospho)-2-C-methyl-D-erythritol + ADP + H+ | cytosol | - | - | -
NP1_1: Nucleotide phosphatase | Nicotinate D-ribonucleoside + Phosphate <=> Nicotinate + Alpha-D-Ribose 1-phosphate + H+ | cytosol | - | - | -
PPNCL2_1: Phosphopantothenate-cysteine ligase | D-4'-Phosphopantothenate + CTP + L-Cysteine => N-((R)-4-Phosphopantothenoyl)-L-cysteine + CMP + Diphosphate + H+ | cytosol | - | DNMBOK_02383 | -
RBFSa_1: Riboflavin synthase | 4-(1-D-Ribitylamino)-5-aminouracil + 3,4-dihydroxy-2-butanone 4-phosphate => 6,7-Dimethyl-8-(1-D-ribityl)lumazine + 2 H2O + Phosphate | cytosol | - | DNMBOK_04856 | -
SMIA1: Staphyloferrin A Mediated Iron Acquisition | Iron (Fe3+) + Staphyloferrin A <=> Iron bound extracellular staphyloferrin A | extracellular space | - | DNMBOK_04665 | -
SMIB1: Staphyloferrin B Mediated Iron Acquisition | Iron (Fe3+) + Staphyloferrin B <=> Iron bound extracellular staphyloferrin B | extracellular space | - | DNMBOK_04665 | -
SPODM_1: Superoxide dismutase | 2 Superoxide anion + 2 H+ => Hydrogen peroxide + O2 | cytosol | - | DNMBOK_00643 or DNMBOK_02274 | -
SUCBZL_1: O-succinylbenzoate-CoA ligase | ATP + CoA + O-Succinylbenzoate => AMP + Diphosphate + O-Succinylbenzoyl-CoA | cytosol | - | DNMBOK_04246 | -
THIORDXi: Hydrogen peroxide reductase (thioredoxin) | Hydrogen peroxide + Reduced thioredoxin => 2 H2O + Oxidized thioredoxin | cytosol | 1.11.1.15, 1.11.1.16 | DNMBOK_00849 or DNMBOK_01154 or DNMBOK_01754 or DNMBOK_02110 or DNMBOK_04096 or (DNMBOK_00849 and DNMBOK_01754) or (DNMBOK_00849 and DNMBOK_02110) or (DNMBOK_00849 and DNMBOK_04915) or (DNMBOK_01154 and DNMBOK_01754) or (DNMBOK_01154 and DNMBOK_02110) or (DNMBOK_01154 and DNMBOK_04915) or (DNMBOK_02467 and DNMBOK_04915) | -
GCCa_1: Glycine-cleavage complex | GcvH N6-(lipoyl)lysine + Glycine + H+ => CO2 + S-Aminomethyldihydrolipoylprotein (gcvH) | cytosol | - | DNMBOK_01187 | -
GCCb_1: Glycine cleavage complex | S-Aminomethyldihydrolipoylprotein (gcvH) + 5,6,7,8-Tetrahydrofolate => Dihydrolipolprotein (gcvH) + 5,10-Methylenetetrahydrofolate + Ammonium | cytosol | - | DNMBOK_01187 | -
GCCc_1: Glycine-cleavage complex | Dihydrolipolprotein (gcvH) + NAD+ <=> GcvH N6-(lipoyl)lysine + H+ + NADH | cytosol | - | DNMBOK_01187 | -
GCVHADPr: GcvH-L complex ADP ribosylation | NAD+ + N-Lipoyl gcvh-L protein => Nicotinamide + N-Lipoyl ADP-ribose gcvh-L protein | cytosol | - | - | -
GCVHRADPr: GcvH-L complex reverse ADP ribosylation | H2O + N-Lipoyl ADP-ribose gcvh-L protein => ADPribose + H+ + N-Lipoyl gcvh-L protein | cytosol | - | DNMBOK_00266 | -